AGORA2 Leuconostoc citreum KM20: Glutathione metabolism
Organism: Leuconostoc citreum KM20
3 reactions and 4 genes.
Reactions are grouped by the subsystem they have in other AGORA2 strains.

1. Alanyl Aminopeptidase (Cys-Gly), EC 3.4.11.1, 3.4.11.2, 3.4.11.23, 3.4.13.-, 3.4.13.18
   L-cysteinylglycine + H2O → L-cysteine + Glycine  (cytoplasm)
   Genes: LCK_RS05850 or LCK_RS05245 or LCK_RS02405

2. Gamma-Glutamylcysteine Synthetase, EC 6.3.2.2
   ATP + L-cysteine + L-glutamate → ADP + gamma-L-Glutamyl-L-cysteine + H+ + phosphate  (cytoplasm)
   Genes: LCK_RS00150

3. Gamma-glutamyltransferase, EC 2.3.2.2
   L-cysteinylglycine + L-glutamate → Reduced glutathione + H2O  (cytoplasm)